pyruvate fermentation to butanol II (engineered) in Phenylobacterium zucineum
Subsystem of Phenylobacterium-zucineum (paromita98/RECONSTRUCTION-OF-GENOME-SCALE-METABOLIC-MODEL), a genome-scale metabolic model of Phenylobacterium zucineum. It holds 25 reactions and 11 genes.

1. Acetyl-CoA:acetyl-CoA C-acetyltransferase, EC 2.3.1.9
   2 Acetyl-CoA ⇌ CoA + Acetoacetyl-CoA  (cytosol)
   Genes: NC_011144_1_1249111_1247864 or NC_011144_1_2245783_2244569 or NC_011144_1_2677146_2675965 or NC_011144_1_2871891_2870728 or NC_011144_1_3651534_3652730 or NC_011144_1_438655_439815 or NC_011144_1_840349_839177

2. (S)-3-Hydroxybutanoyl-CoA:NAD+ oxidoreductase, EC 1.1.1.35
   NAD + (S)-3-Hydroxybutyryl-CoA ⇌ H+ + NADH + Acetoacetyl-CoA  (cytosol)
   Genes: NC_011144_1_3649523_3651433

3. butanal:NAD+ oxidoreductase (CoA-acylating), EC 1.2.1.10
   NAD + CoA + Butanal ⇌ H+ + NADH + Butyryl-CoA  (cytosol)

4. butanoyl-CoA:acetyl-CoA C-butanoyltransferase, EC 2.3.1.9, 2.3.1.16
   Acetyl-CoA + Butyryl-CoA ⇌ CoA + 3-Oxohexanoyl-CoA  (cytosol)
   Genes: NC_011144_1_3651537_3652730 or NC_011144_1_438649_439815

5. (S)-Hydroxyhexanoyl-CoA:NAD+ oxidoreductase, EC 1.1.1.35
   NAD + (S)-Hydroxyhexanoyl-CoA ⇌ H+ + NADH + 3-Oxohexanoyl-CoA  (cytosol)
   Genes: NC_011144_1_3649523_3651433

6. (S)-3-Hydroxybutanoyl-CoA hydro-lyase, EC 4.2.1.150
   (S)-3-Hydroxybutyryl-CoA ⇌ H2O + Crotonyl-CoA  (cytosol)

7. (3R)-3-Hydroxybutanoyl-CoA hydro-lyase, EC 4.2.1.150
   (R)-3-Hydroxybutanoyl-CoA ⇌ H2O + Crotonyl-CoA  (cytosol)

8. rxn03874, EC 4.2.1.150
   H+ + H2O + Crotonyl-CoA ⇌ 3-Hydroxybutanoyl-CoA  (cytosol)

9. (S)-3-Hydroxyhexadecanoyl-CoA:NAD+ oxidoreductase, EC 1.1.1.35
   NAD + (S)-3-Hydroxyhexadecanoyl-CoA ⇌ H+ + NADH + 3-Oxopalmitoyl-CoA  (cytosol)
   Genes: NC_011144_1_3649523_3651433

10. (S)-3-Hydroxydodecanoyl-CoA:NAD+ oxidoreductase, EC 1.1.1.35
   NAD + (S)-3-Hydroxydodecanoyl-CoA ⇌ H+ + NADH + 3-Oxododecanoyl-CoA  (cytosol)
   Genes: NC_011144_1_3649523_3651433

11. (S)-Hydroxydecanoyl-CoA:NAD+ oxidoreductase, EC 1.1.1.35
   NAD + (S)-Hydroxydecanoyl-CoA ⇌ H+ + NADH + 3-Oxodecanoyl-CoA  (cytosol)
   Genes: NC_011144_1_3649523_3651433

12. (S)-Hydroxyoctanoyl-CoA:NAD+ oxidoreductase, EC 1.1.1.35
   NAD + (S)-Hydroxyoctanoyl-CoA ⇌ H+ + NADH + 3-Oxooctanoyl-CoA  (cytosol)
   Genes: NC_011144_1_3649523_3651433

13. 3alpha,7alpha,24-trihydroxy-5beta-cholestanoyl-CoA:NAD+ oxidoreductase, EC 1.1.1.35
   NAD + 3alpha,7alpha,24-Trihydroxy-5beta-cholestanoyl-CoA ⇌ H+ + NADH + 3alpha,7alpha-Dihydroxy-5beta-24-oxocholestanoyl-CoA  (cytosol)
   Genes: NC_011144_1_3649523_3651433

14. 3alpha,7alpha,12alpha,24-tetrahydroxy-5beta-cholestanoyl-CoA:NAD+ oxidoreductase, EC 1.1.1.35
   NAD + 3alpha,7alpha,12alpha,24-Tetrahydroxy-5beta-cholestanoyl-CoA ⇌ H+ + NADH + 3alpha,7alpha,12alpha-Trihydroxy-5beta-24-oxocholestanoyl-CoA  (cytosol)
   Genes: NC_011144_1_3649523_3651433

15. 3alpha,7alpha,12alpha,24-tetrahydroxy-5beta-cholestanoyl-CoA:NAD+ oxidoreductase, EC 1.1.1.35
   NAD + (24R,25R)-3alpha,7alpha,12alpha,24-Tetrahydroxy-5beta-cholestan-26- oyl-CoA ⇌ H+ + NADH + 3alpha,7alpha,12alpha-Trihydroxy-5beta-24-oxocholestanoyl-CoA  (cytosol)
   Genes: NC_011144_1_3649523_3651433

16. (3S)-3-Hydroxyacyl-CoA:NAD+ oxidoreductase, EC 1.1.1.35
   NAD + (Hydroxymethylphenyl)succinyl-CoA ⇌ H+ + NADH + Benzoylsuccinyl-CoA  (cytosol)
   Genes: NC_011144_1_3649523_3651433

17. (S)-3-hydroxyacyl-CoA:NAD+ oxidoreductase, EC 1.1.1.35
   H+ + NADH + 3-Oxoadipyl-CoA → NAD + (3S)-3-Hydroxyadipyl-CoA  (cytosol)
   Genes: NC_011144_1_3649523_3651433

18. (3S)-3-Hydroxyacyl-CoA:NAD+ oxidoreductase, EC 1.1.1.35
   NAD + (S)-3-Hydroxyacyl-CoA ⇌ H+ + NADH + 3-Oxoacyl-CoA  (cytosol)
   Genes: NC_011144_1_3649523_3651433

19. (S)-3-Hydroxytetradecanoyl-CoA:NAD+ oxidoreductase, EC 1.1.1.35
   H+ + NADH + 3-Oxotetradecanoyl-CoA → NAD + (S)-3-Hydroxytetradecanoyl-CoA  (cytosol)
   Genes: NC_011144_1_3649523_3651433

20. rxn07680, EC 1.1.1.35
   NAD + 3-Hydroxy-OPC8-CoA ⇌ H+ + NADH + 3-Oxo-OPC8-CoA  (cytosol)
   Genes: NC_011144_1_3649523_3651433

21. rxn07684, EC 1.1.1.35
   NAD + 3-Hydroxy-OPC6-CoA ⇌ H+ + NADH + 3-Oxo-OPC6-CoA  (cytosol)
   Genes: NC_011144_1_3649523_3651433

22. rxn07688, EC 1.1.1.35
   NAD + 3-Hydroxy-OPC4-CoA ⇌ H+ + NADH + 3-Oxo-OPC4-CoA  (cytosol)
   Genes: NC_011144_1_3649523_3651433

23. 3-hydroxy-5-methylhex-4-enoyl-CoA:NAD+ oxidoreductase, EC 1.1.1.35
   NAD + 3-Hydroxy-5-methylhex-4-enoyl-CoA ⇌ H+ + NADH + 5-Methyl-3-oxo-4-hexenoyl-CoA  (cytosol)
   Genes: NC_011144_1_3649523_3651433

24. 3-hydroxyacyl-CoA dehydrogenase (3-oxooctadecanoyl-CoA), EC 1.1.1.35
   NAD + (S)-3-Hydroxyoctadecanoyl-CoA → H+ + NADH + 3-Oxostearoyl-CoA  (cytosol)
   Genes: NC_011144_1_3649523_3651433

25. 3-Hydroxy-2-methylpropanoate:NAD+ oxidoreductase, EC 1.1.1.35
   NAD + (2R)-3-hydroxy-2-methylpropanoate ⇌ H+ + NADH + (2S)-2-methyl-3-oxopropanoate  (cytosol)
   Genes: NC_011144_1_3649523_3651433 or NC_011144_1_1883576_1882701